Biosynthesis of secondary metabolites - Virgibacillus halodenitrificans (part 1 of 2)
KEGG pathway vhl01110
Organism: Virgibacillus halodenitrificans (Prokaryotes > Bacteria > Bacilli > Virgibacillus)
Projected from a reference pathway through KEGG orthologs, so not all of it need apply to this organism.
Class: Pathway map

[Valine/isoleucine biosynthesis, pyruvate => valine / 2-oxobutanoate => isoleucine (module M00019, complete in this genome)]
Step 1: Pyruvate <=> (S)-2-Acetolactate. (S)-2-Acetolactate + CO2 <=> 2 Pyruvate (R00226, EC 2.2.1.6). Catalysed by acetolactate synthase I/II/III large subunit: BME96_03045, BME96_14055; acetolactate synthase I/III small subunit: BME96_14050.
Step 2: (S)-2-Acetolactate <=> 3-Hydroxy-3-methyl-2-oxobutanoic acid (R05071, EC 1.1.1.86). Catalysed by ketol-acid reductoisomerase: BME96_14045.
Step 3: 3-Hydroxy-3-methyl-2-oxobutanoic acid <=> (R)-2,3-Dihydroxy-3-methylbutanoate. (R)-2,3-Dihydroxy-3-methylbutanoate + NADP+ <=> 3-Hydroxy-3-methyl-2-oxobutanoic acid + NADPH + H+ (R04440, EC 1.1.1.86). Catalysed by ketol-acid reductoisomerase: BME96_14045.
* Alternative to steps 2-3: (S)-2-Acetolactate => (R)-2,3-Dihydroxy-3-methylbutanoate. (R)-2,3-Dihydroxy-3-methylbutanoate + NADP+ <=> (S)-2-Acetolactate + NADPH + H+ (R04439, EC 1.1.1.86). Catalysed by ketol-acid reductoisomerase: BME96_14045.
Step 4: (R)-2,3-Dihydroxy-3-methylbutanoate <=> 3-Methyl-2-oxobutanoic acid. (R)-2,3-Dihydroxy-3-methylbutanoate <=> 3-Methyl-2-oxobutanoic acid + H2O (R04441, EC 4.2.1.9). Catalysed by dihydroxy-acid dehydratase: BME96_14060.
Step 5: 3-Methyl-2-oxobutanoic acid <=> L-Valine. L-Valine + 2-Oxoglutarate <=> 3-Methyl-2-oxobutanoic acid + L-Glutamate (R01214, EC 2.6.1.42). Catalysed by branched-chain amino acid aminotransferase: BME96_03785.
Step 6: New starting compound: 2-Oxobutanoate <=> (S)-2-Aceto-2-hydroxybutanoate. Pyruvate + 2-Oxobutanoate <=> (S)-2-Aceto-2-hydroxybutanoate + CO2 (R08648, EC 2.2.1.6). Catalysed by acetolactate synthase I/II/III large subunit: BME96_03045, BME96_14055; acetolactate synthase I/III small subunit: BME96_14050.
Step 7: (S)-2-Aceto-2-hydroxybutanoate <=> (R)-3-Hydroxy-3-methyl-2-oxopentanoate (R05069, EC 1.1.1.86). Catalysed by ketol-acid reductoisomerase: BME96_14045.
Step 8: (R)-3-Hydroxy-3-methyl-2-oxopentanoate <=> (R)-2,3-Dihydroxy-3-methylpentanoate. (R)-2,3-Dihydroxy-3-methylpentanoate + NADP+ <=> (R)-3-Hydroxy-3-methyl-2-oxopentanoate + NADPH + H+ (R05068, EC 1.1.1.86). Catalysed by ketol-acid reductoisomerase: BME96_14045.
Step 9: (R)-2,3-Dihydroxy-3-methylpentanoate <=> (S)-3-Methyl-2-oxopentanoic acid. (R)-2,3-Dihydroxy-3-methylpentanoate <=> (S)-3-Methyl-2-oxopentanoic acid + H2O (R05070, EC 4.2.1.9). Catalysed by dihydroxy-acid dehydratase: BME96_14060.
Step 10: (S)-3-Methyl-2-oxopentanoic acid <=> L-Isoleucine. L-Isoleucine + 2-Oxoglutarate <=> (S)-3-Methyl-2-oxopentanoic acid + L-Glutamate (R02199, EC 2.6.1.42). Catalysed by branched-chain amino acid aminotransferase: BME96_03785.

[Histidine biosynthesis, PRPP => histidine (module M00026, complete in this genome)]
Step 1: 5-Phospho-alpha-D-ribose 1-diphosphate <=> 1-(5-Phospho-D-ribosyl)-ATP. 1-(5-Phospho-D-ribosyl)-ATP + Diphosphate <=> ATP + 5-Phospho-alpha-D-ribose 1-diphosphate (R01071, EC 2.4.2.17). Catalysed by ATP phosphoribosyltransferase: BME96_01970; ATP phosphoribosyltransferase regulatory subunit: BME96_01975.
Step 2: 1-(5-Phospho-D-ribosyl)-ATP <=> Phosphoribosyl-AMP. 1-(5-Phospho-D-ribosyl)-ATP + H2O <=> Phosphoribosyl-AMP + Diphosphate (R04035, EC 3.6.1.31). Catalysed by phosphoribosyl-AMP cyclohydrolase / phosphoribosyl-ATP pyrophosphohydrolase: BME96_01940.
Step 3: Phosphoribosyl-AMP <=> 5-(5-Phospho-D-ribosylaminoformimino)-1-(5-phosphoribosyl)-imidazole-4-carboxamide. Phosphoribosyl-AMP + H2O <=> 5-(5-Phospho-D-ribosylaminoformimino)-1-(5-phosphoribosyl)-imidazole-4-carboxamide (R04037, EC 3.5.4.19). Catalysed by phosphoribosyl-AMP cyclohydrolase / phosphoribosyl-ATP pyrophosphohydrolase: BME96_01940.
Step 4: 5-(5-Phospho-D-ribosylaminoformimino)-1-(5-phosphoribosyl)-imidazole-4-carboxamide <=> N-(5'-Phospho-D-1'-ribulosylformimino)-5-amino-1-(5''-phospho-D-ribosyl)-4-imidazolecarboxamide (R04640, EC 5.3.1.16). Catalysed by phosphoribosylformimino-5-aminoimidazole carboxamide ribotide isomerase: BME96_01950.
Step 5: N-(5'-Phospho-D-1'-ribulosylformimino)-5-amino-1-(5''-phospho-D-ribosyl)-4-imidazolecarboxamide <=> D-erythro-1-(Imidazol-4-yl)glycerol 3-phosphate. N-(5'-Phospho-D-1'-ribulosylformimino)-5-amino-1-(5''-phospho-D-ribosyl)-4-imidazolecarboxamide + L-Glutamine <=> D-erythro-1-(Imidazol-4-yl)glycerol 3-phosphate + 1-(5'-Phosphoribosyl)-5-amino-4-imidazolecarboxamide + L-Glutamate (R04558, EC 4.3.2.10). Catalysed by imidazole glycerol-phosphate synthase subunit HisF: BME96_01945; imidazole glycerol-phosphate synthase subunit HisH: BME96_01955.
Step 6: D-erythro-1-(Imidazol-4-yl)glycerol 3-phosphate <=> 3-(Imidazol-4-yl)-2-oxopropyl phosphate. D-erythro-1-(Imidazol-4-yl)glycerol 3-phosphate <=> 3-(Imidazol-4-yl)-2-oxopropyl phosphate + H2O (R03457, EC 4.2.1.19). Catalysed by imidazoleglycerol-phosphate dehydratase: hisB (BME96_01960).
Step 7: 3-(Imidazol-4-yl)-2-oxopropyl phosphate <=> L-Histidinol phosphate. L-Histidinol phosphate + 2-Oxoglutarate <=> 3-(Imidazol-4-yl)-2-oxopropyl phosphate + L-Glutamate (R03243, EC 2.6.1.9). Catalysed by histidinol-phosphate aminotransferase: BME96_01935, BME96_09755.
Step 8: L-Histidinol phosphate <=> L-Histidinol. L-Histidinol phosphate + H2O <=> L-Histidinol + Orthophosphate (R03013, EC 3.1.3.15). Catalysed by histidinol-phosphatase (PHP family): BME96_01980.
Step 9: L-Histidinol <=> L-Histidinal. L-Histidinol + NAD+ <=> L-Histidinal + NADH + H+ (R03012, EC 1.1.1.23). Catalysed by histidinol dehydrogenase: BME96_01965.
Step 10: L-Histidinal <=> L-Histidine. L-Histidinal + H2O + NAD+ <=> L-Histidine + NADH + H+ (R01163, EC 1.1.1.23). Catalysed by histidinol dehydrogenase: BME96_01965.

[Riboflavin biosynthesis, plants and bacteria, GTP => riboflavin/FMN/FAD (module M00125, complete in this genome)]
Step 1: GTP <=> 2,5-Diamino-6-(5-phospho-D-ribosylamino)pyrimidin-4(3H)-one. GTP + 4 H2O <=> Formate + 2,5-Diamino-6-(5-phospho-D-ribosylamino)pyrimidin-4(3H)-one + 2 Orthophosphate (R00425, EC 3.5.4.25). Catalysed by 3,4-dihydroxy 2-butanone 4-phosphate synthase / GTP cyclohydrolase II: BME96_06855.
Step 2: 2,5-Diamino-6-(5-phospho-D-ribosylamino)pyrimidin-4(3H)-one <=> 5-Amino-6-(5'-phosphoribosylamino)uracil. 2,5-Diamino-6-(5-phospho-D-ribosylamino)pyrimidin-4(3H)-one + H2O <=> 5-Amino-6-(5'-phosphoribosylamino)uracil + Ammonia (R03459, EC 3.5.4.26). Catalysed by diaminohydroxyphosphoribosylaminopyrimidine deaminase / 5-amino-6-(5-phosphoribosylamino)uracil reductase: BME96_06845.
Step 3: 5-Amino-6-(5'-phosphoribosylamino)uracil <=> 5-Amino-6-(5'-phospho-D-ribitylamino)uracil. 5-Amino-6-(5'-phospho-D-ribitylamino)uracil + NADP+ <=> 5-Amino-6-(5'-phosphoribosylamino)uracil + NADPH + H+ (R03458, EC 1.1.1.193). Catalysed by diaminohydroxyphosphoribosylaminopyrimidine deaminase / 5-amino-6-(5-phosphoribosylamino)uracil reductase: BME96_06845.
Step 4: 5-Amino-6-(5'-phospho-D-ribitylamino)uracil <=> 5-Amino-6-(1-D-ribitylamino)uracil. 5-Amino-6-(5'-phospho-D-ribitylamino)uracil + H2O <=> 5-Amino-6-(1-D-ribitylamino)uracil + Orthophosphate (R07280, EC 3.1.3.104). Catalysed by 5-amino-6-(5-phospho-D-ribitylamino)uracil phosphatase: BME96_04585.
Step 5: New starting compound: D-Ribulose 5-phosphate <=> L-3,4-Dihydroxybutan-2-one 4-phosphate. D-Ribulose 5-phosphate <=> L-3,4-Dihydroxybutan-2-one 4-phosphate + Formate (R07281, EC 4.1.99.12). Catalysed by 3,4-dihydroxy 2-butanone 4-phosphate synthase / GTP cyclohydrolase II: BME96_06855.
Step 6: 5-Amino-6-(1-D-ribitylamino)uracil + L-3,4-Dihydroxybutan-2-one 4-phosphate <=> 6,7-Dimethyl-8-(D-ribityl)lumazine. 5-Amino-6-(1-D-ribitylamino)uracil + L-3,4-Dihydroxybutan-2-one 4-phosphate <=> 6,7-Dimethyl-8-(D-ribityl)lumazine + 2 H2O + Orthophosphate (R04457, EC 2.5.1.78). Catalysed by 6,7-dimethyl-8-ribityllumazine synthase: BME96_06860.
Step 7: 6,7-Dimethyl-8-(D-ribityl)lumazine <=> Riboflavin. 2 6,7-Dimethyl-8-(D-ribityl)lumazine <=> Riboflavin + 5-Amino-6-(1-D-ribitylamino)uracil (R00066, EC 2.5.1.9). Catalysed by riboflavin synthase: BME96_06850.
Step 8: Riboflavin <=> FMN. ATP + Riboflavin <=> ADP + FMN (R00549, EC 2.7.1.26). Catalysed by riboflavin kinase / FMN adenylyltransferase: BME96_10530.
Step 9: FMN <=> FAD. ATP + FMN <=> Diphosphate + FAD (R00161, EC 2.7.7.2). Catalysed by riboflavin kinase / FMN adenylyltransferase: BME96_10530.

[Menaquinone biosynthesis, chorismate (+ polyprenyl-PP) => menaquinol (module M00116, complete in this genome)]
Step 1: Chorismate <=> Isochorismate (R01717, EC 5.4.4.2). Catalysed by menaquinone-specific isochorismate synthase: BME96_12160.
Step 2: Isochorismate <=> 2-Succinyl-5-enolpyruvyl-6-hydroxy-3-cyclohexene-1-carboxylate. Isochorismate + 2-Oxoglutarate <=> 2-Succinyl-5-enolpyruvyl-6-hydroxy-3-cyclohexene-1-carboxylate + CO2 (R08165, EC 2.2.1.9). Catalysed by 2-succinyl-5-enolpyruvyl-6-hydroxy-3-cyclohexene-1-carboxylate synthase: BME96_12155.
Step 3: 2-Succinyl-5-enolpyruvyl-6-hydroxy-3-cyclohexene-1-carboxylate <=> (1R,6R)-6-Hydroxy-2-succinylcyclohexa-2,4-diene-1-carboxylate. 2-Succinyl-5-enolpyruvyl-6-hydroxy-3-cyclohexene-1-carboxylate <=> (1R,6R)-6-Hydroxy-2-succinylcyclohexa-2,4-diene-1-carboxylate + Pyruvate (R08166, EC 4.2.99.20). Catalysed by 2-succinyl-6-hydroxy-2,4-cyclohexadiene-1-carboxylate synthase: BME96_12150.
Step 4: (1R,6R)-6-Hydroxy-2-succinylcyclohexa-2,4-diene-1-carboxylate <=> 2-Succinylbenzoate. 2-Succinylbenzoate + H2O <=> (1R,6R)-6-Hydroxy-2-succinylcyclohexa-2,4-diene-1-carboxylate (R04031, EC 4.2.1.113). Catalysed by o-succinylbenzoate synthase: BME96_14770, BME96_15310, BME96_15905.
Step 5: 2-Succinylbenzoate <=> 2-Succinylbenzoyl-CoA. ATP + 2-Succinylbenzoate + CoA <=> AMP + Diphosphate + 2-Succinylbenzoyl-CoA (R04030, EC 6.2.1.26). Catalysed by o-succinylbenzoate---CoA ligase: BME96_12140.
Step 6: 2-Succinylbenzoyl-CoA <=> 1,4-Dihydroxy-2-naphthoyl-CoA. 2-Succinylbenzoyl-CoA <=> 1,4-Dihydroxy-2-naphthoyl-CoA + H2O (R07263, EC 4.1.3.36). Catalysed by naphthoate synthase: BME96_12145.
Step 7: 1,4-Dihydroxy-2-naphthoyl-CoA <=> 1,4-Dihydroxy-2-naphthoate. 1,4-Dihydroxy-2-naphthoyl-CoA + H2O <=> 1,4-Dihydroxy-2-naphthoate + CoA (R07262, EC 3.1.2.28). Catalysed by 1,4-dihydroxy-2-naphthoyl-CoA hydrolase: BME96_12170.
Step 8: 1,4-Dihydroxy-2-naphthoate + all-trans-Polyprenyl diphosphate <=> Demethylmenaquinol. all-trans-Polyprenyl diphosphate + 1,4-Dihydroxy-2-naphthoate <=> Demethylmenaquinol + Diphosphate + CO2 (R10757, EC 2.5.1.74). Catalysed by 1,4-dihydroxy-2-naphthoate polyprenyltransferase: BME96_12165.
Step 9: Demethylmenaquinol <=> Menaquinol. Demethylmenaquinol + S-Adenosyl-L-methionine <=> Menaquinol + S-Adenosyl-L-homocysteine (R09736, EC 2.1.1.163). Catalysed by demethylmenaquinone methyltransferase / 2-methoxy-6-polyprenyl-1,4-benzoquinol methylase: BME96_09720.

[Lysine biosynthesis, DAP aminotransferase pathway, aspartate => lysine (module M00527, complete in this genome)]
Step 1: L-Aspartate <=> 4-Phospho-L-aspartate. ATP + L-Aspartate <=> ADP + 4-Phospho-L-aspartate (R00480, EC 2.7.2.4). Catalysed by aspartate kinase: BME96_09275, BME96_10485.
Step 2: 4-Phospho-L-aspartate <=> L-Aspartate 4-semialdehyde. L-Aspartate 4-semialdehyde + Orthophosphate + NADP+ <=> 4-Phospho-L-aspartate + NADPH + H+ (R02291, EC 1.2.1.11). Catalysed by aspartate-semialdehyde dehydrogenase: BME96_10490.
Step 3: L-Aspartate 4-semialdehyde <=> (2S,4S)-4-Hydroxy-2,3,4,5-tetrahydrodipicolinate. L-Aspartate 4-semialdehyde + Pyruvate <=> (2S,4S)-4-Hydroxy-2,3,4,5-tetrahydrodipicolinate + H2O (R10147, EC 4.3.3.7). Catalysed by 4-hydroxy-tetrahydrodipicolinate synthase: BME96_10480, BME96_15650, BME96_18305.
Step 4: (2S,4S)-4-Hydroxy-2,3,4,5-tetrahydrodipicolinate <=> 2,3,4,5-Tetrahydrodipicolinate. 2,3,4,5-Tetrahydrodipicolinate + NAD+ + H2O <=> (2S,4S)-4-Hydroxy-2,3,4,5-tetrahydrodipicolinate + NADH + H+ (R04198, EC 1.17.1.8). Catalysed by 4-hydroxy-tetrahydrodipicolinate reductase: BME96_09825. Alternatively: 2,3,4,5-Tetrahydrodipicolinate + NADP+ + H2O <=> (2S,4S)-4-Hydroxy-2,3,4,5-tetrahydrodipicolinate + NADPH + H+ (R04199, EC 1.17.1.8). Catalysed by 4-hydroxy-tetrahydrodipicolinate reductase: BME96_09825.
Step 5: 2,3,4,5-Tetrahydrodipicolinate <=> LL-2,6-Diaminoheptanedioate. LL-2,6-Diaminoheptanedioate + 2-Oxoglutarate <=> 2,3,4,5-Tetrahydrodipicolinate + L-Glutamate + H2O (R07613, EC 2.6.1.83). Catalysed by LL-diaminopimelate aminotransferase: BME96_03040.
Step 6: LL-2,6-Diaminoheptanedioate <=> meso-2,6-Diaminoheptanedioate (R02735, EC 5.1.1.7). Catalysed by diaminopimelate epimerase: BME96_12285.
Step 7: meso-2,6-Diaminoheptanedioate <=> L-Lysine. meso-2,6-Diaminoheptanedioate <=> L-Lysine + CO2 (R00451, EC 4.1.1.20). Catalysed by diaminopimelate decarboxylase: BME96_09490.

[Shikimate pathway, phosphoenolpyruvate + erythrose-4P => chorismate (module M00022, complete in this genome)]
Step 1: Phosphoenolpyruvate + D-Erythrose 4-phosphate <=> 2-Dehydro-3-deoxy-D-arabino-heptonate 7-phosphate. Phosphoenolpyruvate + D-Erythrose 4-phosphate + H2O <=> 2-Dehydro-3-deoxy-D-arabino-heptonate 7-phosphate + Orthophosphate (R01826, EC 2.5.1.54). Catalysed by 3-deoxy-7-phosphoheptulonate synthase / chorismate mutase: BME96_07325.
Step 2: 2-Dehydro-3-deoxy-D-arabino-heptonate 7-phosphate <=> 3-Dehydroquinate. 2-Dehydro-3-deoxy-D-arabino-heptonate 7-phosphate <=> 3-Dehydroquinate + Orthophosphate (R03083, EC 4.2.3.4). Catalysed by 3-dehydroquinate synthase: BME96_09745.
Step 3: 3-Dehydroquinate <=> 3-Dehydroshikimate. 3-Dehydroquinate <=> 3-Dehydroshikimate + H2O (R03084, EC 4.2.1.10). Catalysed by 3-dehydroquinate dehydratase I: BME96_13240.
Step 4: 3-Dehydroshikimate <=> Shikimate. Shikimate + NADP+ <=> 3-Dehydroshikimate + NADPH + H+ (R02413, EC 1.1.1.25). Catalysed by shikimate dehydrogenase: BME96_08415.
Step 5: Shikimate <=> Shikimate 3-phosphate. ATP + Shikimate <=> ADP + Shikimate 3-phosphate (R02412, EC 2.7.1.71). Catalysed by shikimate kinase: BME96_13245.
Step 6: Shikimate 3-phosphate <=> 5-O-(1-Carboxyvinyl)-3-phosphoshikimate. Phosphoenolpyruvate + Shikimate 3-phosphate <=> Orthophosphate + 5-O-(1-Carboxyvinyl)-3-phosphoshikimate (R03460, EC 2.5.1.19). Catalysed by 3-phosphoshikimate 1-carboxyvinyltransferase: BME96_09765.
Step 7: 5-O-(1-Carboxyvinyl)-3-phosphoshikimate <=> Chorismate. 5-O-(1-Carboxyvinyl)-3-phosphoshikimate <=> Chorismate + Orthophosphate (R01714, EC 4.2.3.5). Catalysed by chorismate synthase: BME96_09740.

[Tryptophan biosynthesis, chorismate => tryptophan (module M00023, complete in this genome)]
Step 1: Chorismate <=> Anthranilate. Chorismate + Ammonia <=> Anthranilate + Pyruvate + H2O (R00985, EC 4.1.3.27). Catalysed by anthranilate synthase component I: BME96_01770; anthranilate synthase component II: BME96_01765. Alternatively: Chorismate + L-Glutamine <=> Anthranilate + Pyruvate + L-Glutamate (R00986, EC 4.1.3.27). Catalysed by anthranilate synthase component I: BME96_01770; anthranilate synthase component II: BME96_01765.
Step 2: Anthranilate <=> N-(5-Phospho-D-ribosyl)anthranilate. N-(5-Phospho-D-ribosyl)anthranilate + Diphosphate <=> Anthranilate + 5-Phospho-alpha-D-ribose 1-diphosphate (R01073, EC 2.4.2.18). Catalysed by anthranilate phosphoribosyltransferase: BME96_01760.
Step 3: N-(5-Phospho-D-ribosyl)anthranilate <=> 1-(2-Carboxyphenylamino)-1-deoxy-D-ribulose 5-phosphate (R03509, EC 5.3.1.24). Catalysed by phosphoribosylanthranilate isomerase: BME96_01750.
Step 4: 1-(2-Carboxyphenylamino)-1-deoxy-D-ribulose 5-phosphate <=> Indoleglycerol phosphate. 1-(2-Carboxyphenylamino)-1-deoxy-D-ribulose 5-phosphate <=> Indoleglycerol phosphate + CO2 + H2O (R03508, EC 4.1.1.48). Catalysed by indole-3-glycerol phosphate synthase: BME96_01755.
Step 5: Indoleglycerol phosphate <=> L-Tryptophan. L-Serine + Indoleglycerol phosphate <=> L-Tryptophan + D-Glyceraldehyde 3-phosphate + H2O (R02722, EC 4.2.1.20). Catalysed by tryptophan synthase alpha chain: BME96_01740; tryptophan synthase beta chain: BME96_01745.

[Glyoxylate cycle (module M00012, complete in this genome)]
Step 1: Acetyl-CoA + Oxaloacetate <=> Citrate. Citrate + CoA <=> Acetyl-CoA + H2O + Oxaloacetate (R00351, EC 2.3.3.5). Catalysed by 2-methylcitrate synthase: BME96_07615.
Step 2: Citrate <=> cis-Aconitate. Citrate <=> cis-Aconitate + H2O (R01325, EC 4.2.1.3). Catalysed by aconitate hydratase A / 2-methylisocitrate dehydratase: BME96_10240, BME96_11765.
Step 3: cis-Aconitate <=> Isocitrate. Isocitrate <=> cis-Aconitate + H2O (R01900, EC 4.2.1.3). Catalysed by aconitate hydratase A / 2-methylisocitrate dehydratase: BME96_10240, BME96_11765.
Step 4: Isocitrate <=> Glyoxylate. Isocitrate <=> Succinate + Glyoxylate (R00479, EC 4.1.3.1). Catalysed by isocitrate/methylisocitrate lyase: BME96_12805.
Step 5: Acetyl-CoA + Glyoxylate <=> (S)-Malate. (S)-Malate + CoA <=> Acetyl-CoA + H2O + Glyoxylate (R00472, EC 2.3.3.9). Catalysed by malate synthase: BME96_12810.
Step 6: (S)-Malate <=> Oxaloacetate. (S)-Malate + NAD+ <=> Oxaloacetate + NADH + H+ (R00342, EC 1.1.1.37). Catalysed by malate dehydrogenase: BME96_07625.

[Threonine biosynthesis, aspartate => homoserine => threonine (module M00018, complete in this genome)]
Step 1: L-Aspartate <=> 4-Phospho-L-aspartate. Reaction R00480 (BME96_09275, BME96_10485), as in step 1 of module M00527.
Step 2: 4-Phospho-L-aspartate <=> L-Aspartate 4-semialdehyde. Reaction R02291 (BME96_10490), as in step 2 of module M00527.
Step 3: L-Aspartate 4-semialdehyde <=> L-Homoserine. L-Homoserine + NAD+ <=> L-Aspartate 4-semialdehyde + NADH + H+ (R01773, EC 1.1.1.3). Catalysed by homoserine dehydrogenase: BME96_01505. Alternatively: L-Homoserine + NADP+ <=> L-Aspartate 4-semialdehyde + NADPH + H+ (R01775, EC 1.1.1.3). Catalysed by homoserine dehydrogenase: BME96_01505.
Step 4: L-Homoserine <=> O-Phospho-L-homoserine. ATP + L-Homoserine <=> ADP + O-Phospho-L-homoserine (R01771, EC 2.7.1.39). Catalysed by homoserine kinase: BME96_01495.
Step 5: O-Phospho-L-homoserine <=> L-Threonine. O-Phospho-L-homoserine + H2O <=> L-Threonine + Orthophosphate (R01466, EC 4.2.3.1). Catalysed by threonine synthase: BME96_01500.

[Pantothenate biosynthesis, valine/L-aspartate => pantothenate (module M00119, complete in this genome)]
Step 1: L-Valine <=> 3-Methyl-2-oxobutanoic acid. Reaction R01214 (BME96_03785), as in step 5 of module M00019.
Step 2: 3-Methyl-2-oxobutanoic acid <=> 2-Dehydropantoate. 5,10-Methylenetetrahydrofolate + 3-Methyl-2-oxobutanoic acid + H2O <=> Tetrahydrofolate + 2-Dehydropantoate (R01226, EC 2.1.2.11). Catalysed by 3-methyl-2-oxobutanoate hydroxymethyltransferase: BME96_09850.
Step 3: 2-Dehydropantoate <=> (R)-Pantoate. (R)-Pantoate + NADP+ <=> 2-Dehydropantoate + NADPH + H+ (R02472, EC 1.1.1.169). Catalysed by 2-dehydropantoate 2-reductase: BME96_02020, BME96_11255.
Step 4: New starting compound: L-Aspartate <=> beta-Alanine. L-Aspartate <=> beta-Alanine + CO2 (R00489, EC 4.1.1.11). Catalysed by aspartate 1-decarboxylase: BME96_09860.
Step 5: (R)-Pantoate + beta-Alanine <=> Pantothenate. ATP + (R)-Pantoate + beta-Alanine <=> AMP + Diphosphate + Pantothenate (R02473, EC 6.3.2.1). Catalysed by pantoate--beta-alanine ligase: BME96_09855.

[Leucine biosynthesis, 2-oxoisovalerate => 2-oxoisocaproate (module M00432, complete in this genome)]
Step 1: 3-Methyl-2-oxobutanoic acid + Acetyl-CoA <=> alpha-Isopropylmalate. alpha-Isopropylmalate + CoA <=> Acetyl-CoA + 3-Methyl-2-oxobutanoic acid + H2O (R01213, EC 2.3.3.13). Catalysed by 2-isopropylmalate synthase: BME96_14040.
Step 2: alpha-Isopropylmalate <=> (2R,3S)-3-Isopropylmalate. alpha-Isopropylmalate <=> 2-Isopropylmaleate + H2O (R03968, EC 4.2.1.33). Catalysed by 3-isopropylmalate/(R)-2-methylmalate dehydratase large subunit: BME96_14030; 3-isopropylmalate/(R)-2-methylmalate dehydratase small subunit: BME96_14025. Then: (2R,3S)-3-Isopropylmalate <=> 2-Isopropylmaleate + H2O (R04001, EC 4.2.1.33). Catalysed by 3-isopropylmalate/(R)-2-methylmalate dehydratase large subunit: BME96_14030; 3-isopropylmalate/(R)-2-methylmalate dehydratase small subunit: BME96_14025.
Step 3: (2R,3S)-3-Isopropylmalate => 4-Methyl-2-oxopentanoate. (2R,3S)-3-Isopropylmalate + NAD+ <=> (2S)-2-Isopropyl-3-oxosuccinate + NADH + H+ (R04426, EC 1.1.1.85). Catalysed by 3-isopropylmalate dehydrogenase: BME96_14035. Then: 4-Methyl-2-oxopentanoate + CO2 <=> (2S)-2-Isopropyl-3-oxosuccinate (R01652). Non-enzymatic.

[C10-C20 isoprenoid biosynthesis, bacteria (module M00364, complete in this genome)]
Step 1: Dimethylallyl diphosphate + Isopentenyl diphosphate <=> Geranyl diphosphate. Dimethylallyl diphosphate + Isopentenyl diphosphate <=> Diphosphate + Geranyl diphosphate (R01658, EC 2.5.1.1). Catalysed by geranylgeranyl diphosphate synthase, type II: BME96_09240.
Step 2: Geranyl diphosphate + Isopentenyl diphosphate <=> trans,trans-Farnesyl diphosphate. Geranyl diphosphate + Isopentenyl diphosphate <=> Diphosphate + trans,trans-Farnesyl diphosphate (R02003, EC 2.5.1.10). Catalysed by geranylgeranyl diphosphate synthase, type II: BME96_09240.
Step 3: trans,trans-Farnesyl diphosphate + Isopentenyl diphosphate <=> Geranylgeranyl diphosphate. trans,trans-Farnesyl diphosphate + Isopentenyl diphosphate <=> Diphosphate + Geranylgeranyl diphosphate (R02061, EC 2.5.1.29). Catalysed by geranylgeranyl diphosphate synthase, type II: BME96_09240.

[Cysteine biosynthesis, serine => cysteine (module M00021, complete in this genome)]
Step 1: L-Serine <=> O-Acetyl-L-serine. L-Serine + Acetyl-CoA <=> O-Acetyl-L-serine + CoA (R00586, EC 2.3.1.30). Catalysed by serine O-acetyltransferase: BME96_00615.
Step 2: O-Acetyl-L-serine + Hydrogen sulfide <=> L-Cysteine. O-Acetyl-L-serine + Hydrogen sulfide <=> L-Cysteine + Acetate (R00897, EC 2.5.1.47). Catalysed by cysteine synthase: BME96_00470, BME96_10120.

[Heme biosynthesis, plants and bacteria, glutamate => heme (module M00121, partly present)]
Step 1: L-Glutamate <=> L-Glutamyl-tRNA(Glu). Reaction R05578. No gene is listed for this step.
Step 2: L-Glutamyl-tRNA(Glu) <=> (S)-4-Amino-5-oxopentanoate. L-Glutamyl-tRNA(Glu) + NADPH + H+ <=> (S)-4-Amino-5-oxopentanoate + tRNA(Glu) + NADP+ (R04109, EC 1.2.1.70). Catalysed by glutamyl-tRNA reductase: BME96_07970.
Step 3: (S)-4-Amino-5-oxopentanoate <=> 5-Aminolevulinate. 5-Aminolevulinate <=> (S)-4-Amino-5-oxopentanoate (R02272, EC 5.4.3.8). Catalysed by glutamate-1-semialdehyde 2,1-aminomutase: BME96_03275, BME96_07995.
Step 4: 5-Aminolevulinate <=> Porphobilinogen. 2 5-Aminolevulinate <=> Porphobilinogen + 2 H2O (R00036, EC 4.2.1.24). Catalysed by porphobilinogen synthase: BME96_07990.
Step 5: Porphobilinogen <=> Hydroxymethylbilane. 4 Porphobilinogen + H2O <=> Hydroxymethylbilane + 4 Ammonia (R00084, EC 2.5.1.61). Catalysed by hydroxymethylbilane synthase: BME96_07980.
Step 6: Hydroxymethylbilane <=> Uroporphyrinogen III. Hydroxymethylbilane <=> Uroporphyrinogen III + H2O (R03165, EC 4.2.1.75). Catalysed by uroporphyrinogen-III synthase: BME96_07985.
Step 7: Uroporphyrinogen III <=> Coproporphyrinogen III. Uroporphyrinogen III <=> Coproporphyrinogen III + 4 CO2 (R03197, EC 4.1.1.37). Catalysed by uroporphyrinogen decarboxylase: BME96_04405.
Step 8: Coproporphyrinogen III <=> Protoporphyrinogen IX. Reaction R03220 or R06895. No gene is listed for this step.
Step 9: Protoporphyrinogen IX <=> Protoporphyrin. Protoporphyrinogen IX + 3 Oxygen <=> Protoporphyrin + 3 Hydrogen peroxide (R03222, EC 1.3.3.4). Catalysed by protoporphyrinogen/coproporphyrinogen III oxidase: BME96_04415.
Step 10: Protoporphyrin <=> Heme. Protoporphyrin + Fe2+ <=> Heme + 2 H+ (R00310, EC 4.98.1.1). Catalysed by protoporphyrin/coproporphyrin ferrochelatase: BME96_04410.

[C5 isoprenoid biosynthesis, mevalonate pathway (module M00095, partly present)]
Step 1: Acetyl-CoA <=> Acetoacetyl-CoA. 2 Acetyl-CoA <=> CoA + Acetoacetyl-CoA (R00238, EC 2.3.1.16, 2.3.1.9). Catalysed by acetyl-CoA C-acetyltransferase: BME96_16975; acetyl-CoA acyltransferase: BME96_02225, BME96_12735.
Step 2: Acetoacetyl-CoA + Acetyl-CoA <=> (S)-3-Hydroxy-3-methylglutaryl-CoA. (S)-3-Hydroxy-3-methylglutaryl-CoA + CoA <=> Acetyl-CoA + H2O + Acetoacetyl-CoA (R01978, EC 2.3.3.10). Catalysed by hydroxymethylglutaryl-CoA synthase: BME96_00150.
Step 3: (S)-3-Hydroxy-3-methylglutaryl-CoA <=> (R)-Mevalonate. Reaction R02082. No gene is listed for this step.
Step 4: (R)-Mevalonate <=> (R)-5-Phosphomevalonate. ATP + (R)-Mevalonate <=> ADP + (R)-5-Phosphomevalonate (R02245, EC 2.7.1.36). Catalysed by mevalonate kinase: BME96_01190.
Step 5: (R)-5-Phosphomevalonate <=> (R)-5-Diphosphomevalonate. ATP + (R)-5-Phosphomevalonate <=> ADP + (R)-5-Diphosphomevalonate (R03245, EC 2.7.4.2). Catalysed by phosphomevalonate kinase: BME96_01200.
Step 6: (R)-5-Diphosphomevalonate <=> Isopentenyl diphosphate. ATP + (R)-5-Diphosphomevalonate <=> ADP + Orthophosphate + Isopentenyl diphosphate + CO2 (R01121, EC 4.1.1.33). Catalysed by diphosphomevalonate decarboxylase: BME96_01195.
Step 7: Isopentenyl diphosphate <=> Dimethylallyl diphosphate (R01123, EC 5.3.3.2). Catalysed by isopentenyl-diphosphate Delta-isomerase: BME96_01890.

[Ornithine-ammonia cycle (module M00978, partly present)]
Step 1: Ammonia <=> L-Glutamine. ATP + L-Glutamate + Ammonia <=> ADP + Orthophosphate + L-Glutamine (R00253, EC 6.3.1.2). Catalysed by glutamine synthetase: BME96_10305, BME96_15755.
Step 2: L-Glutamine <=> Carbamoyl phosphate. 2 ATP + L-Glutamine + HCO3- + H2O <=> 2 ADP + Orthophosphate + L-Glutamate + Carbamoyl phosphate (R00575, EC 6.3.5.5). Catalysed by carbamoyl-phosphate synthase large subunit: BME96_03970, BME96_11085; carbamoyl-phosphate synthase small subunit: BME96_11090.
Step 3: Carbamoyl phosphate <=> L-Citrulline. Carbamoyl phosphate + L-Ornithine <=> Orthophosphate + L-Citrulline (R01398, EC 2.1.3.3). Catalysed by ornithine carbamoyltransferase: BME96_01490.
Step 4: L-Citrulline <=> N-(L-Arginino)succinate. ATP + L-Citrulline + L-Aspartate <=> AMP + Diphosphate + N-(L-Arginino)succinate (R01954, EC 6.3.4.5). Catalysed by argininosuccinate synthase: BME96_17690.
Step 5: N-(L-Arginino)succinate <=> L-Arginine. N-(L-Arginino)succinate <=> Fumarate + L-Arginine (R01086, EC 4.3.2.1). Catalysed by argininosuccinate lyase: BME96_16205, BME96_17685.
Step 6: L-Arginine <=> CO2 + Ammonia. Reaction R13308. No gene is listed for this step.

[Staphyloxanthin biosynthesis, bacteria, farnesyl-PP => staphyloxanthin (module M01038, partly present)]
Step 1: trans,trans-Farnesyl diphosphate <=> Presqualene diphosphate. 2 trans,trans-Farnesyl diphosphate <=> Diphosphate + Presqualene diphosphate (R00702, EC 2.5.1.21, 2.5.1.96). Catalysed by farnesyl-diphosphate farnesyltransferase: BME96_01535; 4,4'-diapophytoene synthase: BME96_14535.
Step 2: Presqualene diphosphate <=> 4,4'-Diapophytoene. Presqualene diphosphate <=> 4,4'-Diapophytoene + Diphosphate (R09793, EC 2.5.1.96). Catalysed by 4,4'-diapophytoene synthase: BME96_14535.
Step 3: 4,4'-Diapophytoene <=> 4,4'-Diaponeurosporene. Reaction R07653. No gene is listed for this step.
Step 4: 4,4'-Diaponeurosporene => 4,4'-Diaponeurosporen-4-al. 4,4'-Diaponeurosporene + 2 Reduced acceptor + 2 Oxygen <=> 4,4'-Diaponeurosporen-4-al + 2 Acceptor + 3 H2O (R09727, EC 1.14.99.44). Catalysed by diapolycopene oxygenase: BME96_14530.
Step 5: 4,4'-Diaponeurosporen-4-al => 4,4'-Diaponeurosporenic acid. 4,4'-Diaponeurosporen-4-al + Reduced acceptor + Oxygen <=> 4,4'-Diaponeurosporenic acid + Acceptor + H2O (R09728, EC 1.2.99.-). Catalysed by diapolycopene oxygenase: BME96_14530.
Step 6: 4,4'-Diaponeurosporenic acid <=> Glucosyl-4,4'-diaponeurosporenoate (R07655, EC 2.4.1.-). Catalysed by 4,4'-diaponeurosporenoate glycosyltransferase: BME96_14525.
Step 7: Glucosyl-4,4'-diaponeurosporenoate <=> Staphyloxanthin (R07656, EC 2.3.1.-). Catalysed by glycosyl-4,4'-diaponeurosporenoate acyltransferase: BME96_14520.

[Phenylalanine biosynthesis, chorismate => phenylpyruvate => phenylalanine (module M00024, partly present)]
Step 1: Chorismate <=> Prephenate (R01715, EC 5.4.99.5). Catalysed by chorismate mutase: BME96_09750; 3-deoxy-7-phosphoheptulonate synthase / chorismate mutase: BME96_07325.
Step 2: Prephenate <=> Phenylpyruvate. Prephenate <=> Phenylpyruvate + H2O + CO2 (R01373, EC 4.2.1.51). Catalysed by prephenate dehydratase: BME96_08130.
Step 3: Phenylpyruvate <=> L-Phenylalanine. L-Phenylalanine + 2-Oxoglutarate <=> Phenylpyruvate + L-Glutamate (R00694, EC 2.6.1.1, 2.6.1.9). Catalysed by aspartate aminotransferase: BME96_09880; histidinol-phosphate aminotransferase: BME96_01935, BME96_09755.

[Trehalose biosynthesis, D-glucose-1P => trehalose (module M00565, partly present)]
Step 1: D-Glucose 1-phosphate <=> ADP-glucose. ATP + D-Glucose 1-phosphate <=> Diphosphate + ADP-glucose (R00948, EC 2.7.7.27). Catalysed by glucose-1-phosphate adenylyltransferase: BME96_05060, BME96_05065.
Step 2: ADP-glucose <=> Amylose. ADP-glucose + Amylose <=> ADP + Amylose (R02421, EC 2.4.1.21). Catalysed by starch synthase: BME96_05070.
Step 3: Amylose <=> Starch (R02110, EC 2.4.1.18). Catalysed by 1,4-alpha-glucan branching enzyme: BME96_05055.
Step 4: Starch <=> Maltodextrin. Reaction R11261. No gene is listed for this step.
Step 5: Maltodextrin <=> 1-alpha-D-[(1->4)-alpha-D-Glucosyl](n-1)-alpha-D-glucopyranoside. Reaction R01824. No gene is listed for this step.
Step 6: 1-alpha-D-[(1->4)-alpha-D-Glucosyl](n-1)-alpha-D-glucopyranoside <=> alpha,alpha-Trehalose. Reaction R11256. No gene is listed for this step.

[dTDP-L-Rha biosynthesis, Glc-1P => dTDP-L-Rha (module M00793, partly present)]
Step 1: D-Glucose 1-phosphate <=> dTDP-glucose. dTTP + D-Glucose 1-phosphate <=> Diphosphate + dTDP-glucose (R02328, EC 2.7.7.24). Catalysed by glucose-1-phosphate thymidylyltransferase: BME96_13965.
Step 2: dTDP-glucose <=> dTDP-4-oxo-6-deoxy-D-glucose. dTDP-glucose <=> dTDP-4-oxo-6-deoxy-D-glucose + H2O (R06513, EC 4.2.1.46). Catalysed by dTDP-glucose 4,6-dehydratase: BME96_13970.
Step 3: dTDP-4-oxo-6-deoxy-D-glucose <=> dTDP-4-dehydro-beta-L-rhamnose. Reaction R06514. No gene is listed for this step.
Step 4: dTDP-4-dehydro-beta-L-rhamnose <=> dTDP-L-rhamnose. Reaction R02777. No gene is listed for this step.

[Further reactions]
* Presqualene diphosphate <=> Squalene. Presqualene diphosphate + NADPH + H+ <=> Diphosphate + Squalene + NADP+ (R02872, EC 2.5.1.21). Catalysed by farnesyl-diphosphate farnesyltransferase: BME96_01535.
* 3-Oxo-OPC8-CoA <=> OPC6-CoA. OPC6-CoA + Acetyl-CoA <=> CoA + 3-Oxo-OPC8-CoA (R07891, EC 2.3.1.16). Catalysed by acetyl-CoA acyltransferase: BME96_02225, BME96_12735.
* 3-Oxo-OPC6-CoA <=> OPC4-CoA. OPC4-CoA + Acetyl-CoA <=> CoA + 3-Oxo-OPC6-CoA (R07895, EC 2.3.1.16). Catalysed by acetyl-CoA acyltransferase: BME96_02225, BME96_12735.
* 3-Oxo-OPC4-CoA <=> (+)-7-Isojasmonic acid CoA. (+)-7-Isojasmonic acid CoA + Acetyl-CoA <=> CoA + 3-Oxo-OPC4-CoA (R07899, EC 2.3.1.16). Catalysed by acetyl-CoA acyltransferase: BME96_02225, BME96_12735.
* 15-cis-Phytoene <=> all-trans-Phytofluene. 15-cis-Phytoene + Acceptor <=> all-trans-Phytofluene + Reduced acceptor (R09692, EC 1.3.99.28, 1.3.99.29, 1.3.99.31). Catalysed by phytoene desaturase: BME96_14540.
* all-trans-Phytofluene <=> all-trans-zeta-Carotene. all-trans-Phytofluene + Acceptor <=> all-trans-zeta-Carotene + Reduced acceptor (R04787, EC 1.3.99.28, 1.3.99.29, 1.3.99.31). Catalysed by phytoene desaturase: BME96_14540.
* all-trans-zeta-Carotene <=> all-trans-Neurosporene. all-trans-zeta-Carotene + Reduced acceptor + Oxygen <=> all-trans-Neurosporene + 2 H2O + Acceptor (R04798, EC 1.3.99.26, 1.3.99.28, 1.3.99.31). Catalysed by phytoene desaturase: BME96_14540.
* all-trans-Neurosporene <=> Lycopene. all-trans-Neurosporene + Reduced acceptor + Oxygen <=> Lycopene + Acceptor + 2 H2O (R04800, EC 1.3.99.26, 1.3.99.31). Catalysed by phytoene desaturase: BME96_14540.
* (S)-3-Hydroxy-3-methylglutaryl-CoA <=> (R)-Mevalonate. (R)-Mevalonate + CoA + 2 NAD+ <=> (S)-3-Hydroxy-3-methylglutaryl-CoA + 2 NADH + 2 H+ (R02081, EC 1.1.1.88). Catalysed by hydroxymethylglutaryl-CoA reductase: BME96_01185.
* Hydrogen peroxide <=> Oxygen. 2 Hydrogen peroxide <=> Oxygen + 2 H2O (R00009, EC 1.11.1.6). Catalysed by catalase: BME96_01445, BME96_02395, BME96_04855, BME96_17570.
* Glycine <=> L-Serine. 5,10-Methylenetetrahydrofolate + Glycine + H2O <=> Tetrahydrofolate + L-Serine (R00945, EC 2.1.2.1). Catalysed by glycine hydroxymethyltransferase: BME96_16830.
* Hydroxypyruvate <=> D-Glycerate. D-Glycerate + NAD+ <=> Hydroxypyruvate + NADH + H+ (R01388, EC 1.1.1.26, 1.1.1.81). Catalysed by glyoxylate reductase: BME96_12300; glyoxylate/hydroxypyruvate/2-ketogluconate reductase: BME96_14125.
* Hydroxypyruvate <=> D-Glycerate. D-Glycerate + NADP+ <=> Hydroxypyruvate + NADPH + H+ (R01392, EC 1.1.1.79, 1.1.1.81). Catalysed by glyoxylate/hydroxypyruvate/2-ketogluconate reductase: BME96_14125.
* Glycine <=> Ammonia. Glycine + Tetrahydrofolate + NAD+ <=> 5,10-Methylenetetrahydrofolate + Ammonia + CO2 + NADH + H+ (R01221, EC 1.4.1.27). Catalysed by glycine cleavage system P protein (glycine dehydrogenase) subunit 1: BME96_09115; glycine cleavage system P protein (glycine dehydrogenase) subunit 2: BME96_09120; dihydrolipoyl dehydrogenase: BME96_09305, BME96_11465; glycine cleavage system T protein (aminomethyltransferase): BME96_09110; glycine cleavage system H protein: BME96_12720.
* 2-Methoxy-6-all-trans-polyprenyl-1,4-benzoquinol <=> 5-Methoxy-2-methyl-3-(all-trans-polyprenyl)benzene-1,4-diol. S-Adenosyl-L-methionine + 2-Methoxy-6-all-trans-polyprenyl-1,4-benzoquinol <=> S-Adenosyl-L-homocysteine + 5-Methoxy-2-methyl-3-(all-trans-polyprenyl)benzene-1,4-diol (R09737, EC 2.1.1.201). Catalysed by demethylmenaquinone methyltransferase / 2-methoxy-6-polyprenyl-1,4-benzoquinol methylase: BME96_09720.
* D-Fructose 6-phosphate <=> D-Mannose 6-phosphate. D-Mannose 6-phosphate <=> D-Fructose 6-phosphate (R00772, EC 5.3.1.8). Catalysed by mannose-6-phosphate isomerase: BME96_16255.
* 4-(Cytidine 5'-diphospho)-2-C-methyl-D-erythritol <=> 2-Phospho-4-(cytidine 5'-diphospho)-2-C-methyl-D-erythritol. 4-(Cytidine 5'-diphospho)-2-C-methyl-D-erythritol + ATP <=> 2-Phospho-4-(cytidine 5'-diphospho)-2-C-methyl-D-erythritol + ADP (R05634, EC 2.7.1.148). Catalysed by 4-diphosphocytidyl-2-C-methyl-D-erythritol kinase: BME96_00330.
* Anthraniloyl-CoA <=> 2-Methylquinolin-4-ol. Anthraniloyl-CoA + 2 Malonyl-CoA <=> 2-Methylquinolin-4-ol + 3 CO2 + 3 CoA (R12049, EC 2.3.1.-). Catalysed by acyl carrier protein: BME96_10920.
* Indoleglycerol phosphate <=> Indole. Indoleglycerol phosphate <=> Indole + D-Glyceraldehyde 3-phosphate (R02340, EC 4.2.1.20). Catalysed by tryptophan synthase alpha chain: BME96_01740; tryptophan synthase beta chain: BME96_01745.
* L-Methionine <=> S-Adenosyl-L-methionine. Orthophosphate + Diphosphate + S-Adenosyl-L-methionine <=> ATP + L-Methionine + H2O (R00177, EC 2.5.1.6). Catalysed by S-adenosylmethionine synthetase: BME96_12095.
* Fe-coproporphyrin III <=> Heme. Fe-coproporphyrin III + 2 S-Adenosyl-L-methionine <=> Heme + 2 CO2 + 2 5'-Deoxyadenosine + 2 L-Methionine (R12002, EC 1.3.98.6). Catalysed by AdoMet-dependent heme synthase: BME96_04645.
* Fe-coproporphyrin III <=> Heme. Fe-coproporphyrin III + 2 Hydrogen peroxide <=> Heme + 2 CO2 + 4 H2O (R11522, EC 1.3.98.5). Catalysed by hydrogen peroxide-dependent heme synthase: BME96_17035.
* L-Arogenate <=> L-Phenylalanine. L-Arogenate <=> L-Phenylalanine + H2O + CO2 (R00691, EC 4.2.1.51). Catalysed by prephenate dehydratase: BME96_08130.
* trans,trans-Farnesyl diphosphate <=> di-trans,poly-cis-Undecaprenyl diphosphate. trans,trans-Farnesyl diphosphate + 8 Isopentenyl diphosphate <=> di-trans,poly-cis-Undecaprenyl diphosphate + 8 Diphosphate (R06447, EC 2.5.1.31). Catalysed by undecaprenyl diphosphate synthase: BME96_10595.
* trans,trans-Farnesyl diphosphate <=> all-trans-Heptaprenyl diphosphate. trans,trans-Farnesyl diphosphate + 4 Isopentenyl diphosphate <=> all-trans-Heptaprenyl diphosphate + 4 Diphosphate (R09247, EC 2.5.1.30). Catalysed by heptaprenyl diphosphate synthase component 1: BME96_09715; heptaprenyl diphosphate synthase component 2: BME96_09725.
* Acyl-carrier protein + Malonyl-CoA <=> Malonyl-[acyl-carrier protein]. Malonyl-CoA + Acyl-carrier protein <=> CoA + Malonyl-[acyl-carrier protein] (R01626, EC 2.3.1.39). Catalysed by [acyl-carrier-protein] S-malonyltransferase: BME96_10930.
